KBase model GCF_000204135.1: Lysine biosynthesis
Organism: Chlamydia pecorum E58
6 reactions and 2 genes.
The model file names no subsystems; reactions are grouped by the subsystem or pathway that their identifiers have in BiGG, VMH, KEGG or MetaCyc, so a group may be only a fragment of its pathway.

1. rxn03012, EC 3.5.99.-
   L-2-Amino-6-oxopimelate => H2O + H+ + tetrahydrodipicolinate  (cytosol)

2. UDP-N-acetylmuramoyl-L-alanyl-D-glutamate:(L)-meso-2,6-diaminoheptanedioate gamma-ligase (ADP-forming), EC 6.3.2.13
   ATP + meso-2,6-Diaminopimelate + UDP-N-acetylmuramoyl-L-alanyl-D-glutamate => ADP + Phosphate + H+ + UDP-N-acetylmuramoyl-L-alanyl-D-gamma-glutamyl-meso-2-6-diaminopimelate  (cytosol)
   Genes: G5S_RS03170

3. UDP-N-acetylmuramoyl-L-alanyl-D-glutamyl-meso-2,6-diaminoheptanedioate:D-alanyl-D-alanine ligase(ADP-forming), EC 6.3.2.10, 6.3.2.15
   ATP + Ala-Ala + UDP-N-acetylmuramoyl-L-alanyl-D-gamma-glutamyl-meso-2-6-diaminopimelate => ADP + Phosphate + H+ + UDP-N-acetylmuramoyl-L-alanyl-D-glutamyl-6-carboxy-L-lysyl-D-alanyl- D-alanine  (cytosol)

4. LL-2,6-diaminoheptanedioate:2-oxoglutarate aminotransferase, EC 2.6.1.83
   2-Oxoglutarate + LL-2,6-Diaminopimelate => H2O + L-Glutamate + H+ + tetrahydrodipicolinate  (cytosol)
   Genes: G5S_RS02600

5. meso-2,6-diaminoheptanedioate carboxy-lyase (L-lysine-forming), EC 4.1.1.20
   H+ + meso-2,6-Diaminopimelate => CO2 + L-Lysine  (cytosol)

6. 2,3,4,5-Tetrahydrodipicolinate:NADP+ oxidoreductase, EC 1.3.1.26
   NADPH + H+ + Dihydrodipicolinate => NADP + tetrahydrodipicolinate  (cytosol)